One subsystem of Penicillium chrysogenum genome-scale model (SysBioChalmers/RAVEN), a genome-scale metabolic model of Penicillium chrysogenum: 30 reactions and 27 genes.

1. S-adenosyl-L-methionine carboxy-lyase [(5-deoxy-5-adenosyl)(3-aminopropyl)methylsulfonium-forming], EC 4.1.1.50
   S-adenosyl-L-methionine → CO2 + S-adenosylmethioninamine  (cytosol)
   Genes: Pc21g01250

2. S-adenosylmethioninamine:putrescine 3-aminopropyltransferase, EC 2.5.1.16
   putrescine + S-adenosylmethioninamine → 5'-S-methyl-5'-thioadenosine + spermidine  (cytosol)
   Genes: Pc13g12400

3. spermidine:(acceptor) oxidoreductase, EC 1.5.99.6
   H2O + O2 + spermidine → 4-aminobutanal + H2O2 + trimethylenediamine  (cytosol)
   Genes: Pc21g14310
   Note: changed from using ubiquinol as co-factor and added 4-propanal (unbalanced in template)

4. S-adenosylmethioninamine:spermidine 3-aminopropyltransferase, EC 2.5.1.22
   S-adenosylmethioninamine + spermidine → 5'-S-methyl-5'-thioadenosine + spermine  (cytosol)
   Genes: Pc13g12400

5. N2-acetyl-L-ornithine amidohydrolase, EC 3.5.1.16
   H2O + N2-acetyl-L-ornithine → acetate + L-ornithine  (cytosol)
   Genes: Pc14g01770

6. L-ornithine:2-oxo-acid aminotransferase, EC 2.6.1.13
   2-oxoglutarate + L-ornithine → L-glutamate 5-semialdehyde + L-glutamate  (cytosol)
   Genes: Pc18g03600

7. spontaneous conversion
   (S)-1-pyrroline-5-carboxylate + H2O ⇌ L-glutamate 5-semialdehyde  (cytosol)

8. L-ornithine carboxy-lyase (putrescine-forming), EC 4.1.1.17
   L-ornithine → CO2 + putrescine  (cytosol)
   Genes: Pc13g07510 or Pc21g18390

9. 2-(Nomega-L-arginino)succinate arginine-lyase (fumarate-forming), EC 4.3.2.1
   fumarate + L-arginine ⇌ N-(L-arginino)succinate  (cytosol)
   Genes: Pc20g06010
   Evidence: PMID 19271269

10. L-citrulline:L-aspartate ligase (AMP-forming), EC 6.3.4.5
   AMP + diphosphate + N-(L-arginino)succinate ⇌ ATP + L-aspartate + L-citrulline  (cytosol)
   Genes: Pc12g11190
   Evidence: PMID 19271269

11. L-arginine amidinohydrolase, EC 3.5.3.1
   H2O + L-arginine → L-ornithine + urea  (cytosol)
   Genes: Pc13g09710

12. urea:carbon-dioxide ligase (ADP-forming), EC 6.3.4.6
   ATP + CO2 + H2O + urea → ADP + phosphate + urea-1-carboxylate  (cytosol)
   Genes: Pc20g09590
   Note: seems to be a multifunctional enzyme, at least in yeast. Localization confirmed in cello

13. urea-1-carboxylate amidohydrolase, EC 3.5.1.54
   H2O + urea-1-carboxylate → 2 CO2 + 2 NH3  (cytosol)
   Genes: Pc20g09590
   Note: seems to be a multifunctional enzyme, at least in yeast. Localization confirmed in cello

14. agmatine amidinohydrolase, EC 3.5.3.11
   agmatine + H2O → putrescine + urea  (cytosol)
   Genes: Pc16g13170 or Pc22g09020
   Evidence: PMID 18820685
   Note: complex in template model but changed here

15. gamma-glutamyl phosphate reductase, EC 1.2.1.41
   D-alpha-glutamyl phosphate + NADPH → L-glutamate 5-semialdehyde + NADP(+) + phosphate  (cytosol)
   Genes: Pc13g05550

16. proline dehydrogenase, EC 1.5.99.8
   FAD + L-proline → (S)-1-pyrroline-5-carboxylate + FADH2  (mitochondria)
   Genes: Pc12g08870
   Note: not certain about co-factor

17. spontaneous conversion
   (S)-1-pyrroline-5-carboxylate + H2O ⇌ L-glutamate 5-semialdehyde  (mitochondria)

18. delta-1-pyrroline-5-carboxylate dehydrogenase, EC 1.5.1.12
   H2O + L-glutamate 5-semialdehyde + NADP(+) → L-glutamate + NADPH  (mitochondria)
   Genes: Pc12g08900 or Pc13g01370 or Pc21g19920
   Evidence: PMID 10799985, 9147448, 18623271

19. acetyl-CoA:L-glutamate N-acetyltransferase, EC 2.3.1.1
   acetyl-CoA + L-glutamate → CoA + N-acetyl-L-glutamate  (mitochondria)
   Genes: Pc22g15960 or arg2

20. ATP:N-acetyl-L-glutamate 5-phosphotransferase, EC 2.7.2.8
   ATP + N-acetyl-L-glutamate → ADP + N-acetyl-L-gamma-glutamyl phosphate  (mitochondria)
   Genes: Pc22g23250
   Evidence: PMID 19156454

21. N-acetyl-gamma-glutamyl-phosphate reductase (EC 1.2.1.38) and acetylglutamate kinase (EC 2.7.2.8)
   N-acetyl-L-gamma-glutamyl phosphate + NADPH → N-acetyl-L-glutamate 5-semialdehyde + NADP(+) + phosphate  (mitochondria)
   Genes: Pc22g23250

22. N2-acetyl-L-ornithine:2-oxoglutarate aminotransferase, EC 2.6.1.11
   L-glutamate + N-acetyl-L-glutamate 5-semialdehyde → 2-oxoglutarate + N2-acetyl-L-ornithine  (mitochondria)
   Genes: Pc20g14810

23. N2-acetyl-L-ornithine:L-glutamate N-acetyltransferase, EC 2.3.1.35
   L-glutamate + N2-acetyl-L-ornithine → L-ornithine + N-acetyl-L-glutamate  (mitochondria)
   Genes: Pc22g15960

24. carbamoyl-phosphate:L-ornithine carbamoyltransferase, EC 2.1.3.3
   carbamoyl phosphate + L-ornithine → L-citrulline + phosphate  (mitochondria)
   Evidence: PMID 19271269
   Note: cannot find genes. Exists for all related species. Sequencing issue?

25. delta-1-pyrroline-5-carboxylate dehydrogenase, EC 1.5.1.12
   NAD(+) + trans-4-hydroxy-L-proline → L-1-pyrroline-3-hydroxy-5-carboxylate + NADH  (mitochondria)
   Genes: Pc12g08900 or Pc13g01370 or Pc21g19920
   Evidence: PMID 10799985, 9147448, 18623271

26. L-proline:NADP+ 5-oxidoreductase, EC 1.5.1.2
   (S)-1-pyrroline-5-carboxylate + NADPH → L-proline + NADP(+)  (cytosol)
   Genes: Pc12g13680 or Pc16g08760 or Pc22g23710
   Evidence: PMID 18820685, 19156454

27. L-proline,2-oxoglutarate:oxygen oxidoreductase (4-hydroxylating), EC 1.14.11.2
   2-oxoglutarate + L-proline + O2 → CO2 + succinate + trans-4-hydroxy-L-proline  (cytosol)
   Genes: Pc18g00410
   Note: putative gene assignment

28. proline racemase, EC 5.1.1.4
   L-proline → D-proline  (cytosol)
   Genes: Pc13g02220
   Evidence: PMID 18375816, 5117525, 6615128

29. pyrroline-5-carboxylate reductase, EC 1.5.1.2
   L-1-pyrroline-3-hydroxy-5-carboxylate + NADPH → NADP(+) + trans-4-hydroxy-L-proline  (cytosol)
   Genes: Pc12g13680 or Pc16g08760 or Pc22g23710
   Evidence: PMID 18820685, 19156454

30. trans-4-hydroxy-L-proline:NAD+ 5-oxidoreductase, EC 1.5.1.2
   L-1-pyrroline-3-hydroxy-5-carboxylate + NADH → NAD(+) + trans-4-hydroxy-L-proline  (cytosol)
   Genes: Pc12g13680 or Pc16g08760 or Pc22g23710
   Evidence: PMID 18820685, 19156454

Subsystem: Arginine and proline metabolism